One subsystem of . (ModelSEED/MicrobiomeNotebooks), a genome-scale metabolic model of Amedibacillus dolichus DSM 3991: 12 reactions and 10 genes.
The model file names no subsystems; reactions are grouped by the subsystem or pathway that their identifiers have in BiGG, VMH, KEGG or MetaCyc, so a group may be only a fragment of its pathway.

1. Shikimate:NADP+ 3-oxidoreductase, EC 1.1.1.25, 1.1.1.282
   NADP + Shikimate <=> NADPH + H+ + 3-Dehydroshikimate  (cytosol)
   Genes: OAGBLH_05315 or OAGBLH_05315

2. L-arogenate:2-oxoglutarate aminotransferase, EC 2.6.1.57, 2.6.1.78
   Oxaloacetate + Pretyrosine <=> L-Aspartate + Prephenate  (cytosol)
   Genes: OAGBLH_06775

3. Prephenate:NAD+ oxidoreductase(decarboxylating), EC 1.3.1.12
   NAD + Prephenate => NADH + CO2 + p-hydroxyphenylpyruvate  (cytosol)
   Genes: OAGBLH_06865 or OAGBLH_06860

4. Prephenate:NADP+ oxidoreductase(decarboxylating), EC 1.3.1.13
   NADP + Prephenate => NADPH + CO2 + p-hydroxyphenylpyruvate  (cytosol)
   Genes: OAGBLH_06865

5. prephenate hydro-lyase (decarboxylating; phenylpyruvate-forming), EC 4.2.1.51, 4.2.1.91
   H+ + Prephenate => H2O + CO2 + Phenylpyruvate  (cytosol)
   Genes: OAGBLH_06780 or OAGBLH_06780

6. Phosphoenolpyruvate:D-erythrose-4-phosphate C-(1-carboxyvinyl)transferase (phosphate hydrolysing, 2-carboxy-2-oxoethyl-forming), EC 2.5.1.54, 4.1.2.15
   H2O + Phosphoenolpyruvate + D-Erythrose4-phosphate => Phosphate + DAHP  (cytosol)
   Genes: OAGBLH_05320 or OAGBLH_06855

7. 2-Dehydro-3-deoxy-D-arabino-heptonate 7-phosphate phosphate-lyase (cyclyzing), EC 4.2.3.4
   DAHP => Phosphate + 5-Dehydroquinate  (cytosol)
   Genes: OAGBLH_06845

8. 3-Dehydroquinate hydro-lyase, EC 4.2.1.10
   5-Dehydroquinate => H2O + 3-Dehydroshikimate  (cytosol)
   Genes: OAGBLH_05310

9. ATP:shikimate 3-phosphotransferase, EC 2.7.1.71
   ATP + Shikimate => ADP + H+ + 3-phosphoshikimate  (cytosol)

10. Phosphoenolpyruvate:3-phosphoshikimate 5-O-(1-carboxyvinyl)-transferase, EC 2.5.1.19
   Phosphoenolpyruvate + 3-phosphoshikimate <=> Phosphate + 5-O--1-Carboxyvinyl-3-phosphoshikimate  (cytosol)
   Genes: OAGBLH_06860

11. 5-O-(1-Carboxyvinyl)-3-phosphoshikimate phosphate-lyase (chorismate-forming), EC 4.2.3.5
   5-O--1-Carboxyvinyl-3-phosphoshikimate => Phosphate + Chorismate  (cytosol)
   Genes: OAGBLH_06850

12. Chorismate pyruvatemutase, EC 5.4.99.5
   Chorismate => Prephenate  (cytosol)
   Genes: OAGBLH_06780 or OAGBLH_06780

Subsystem: Phenylalanine, tyrosine and tryptophan biosynthesis